A KEGG organism pathway
Organism: Acetobacter pasteurianus IFO 3283-03 (Prokaryotes > Bacteria > Alphaproteobacteria > Acetobacter)
Projected from a reference pathway through KEGG orthologs, so not all of it need apply to this organism.

Reactions:
* 2-Chloroethanol => Chloroacetaldehyde. 2-Chloroethanol + 2 Ferricytochrome c <=> Chloroacetaldehyde + 2 Ferrocytochrome c + 2 H+ (R05285, EC 1.1.2.8). Catalysed by alcohol dehydrogenase (cytochrome c): APA03_22100.
* Chloroacetaldehyde => Chloroacetic acid. Chloroacetaldehyde + NAD+ + H2O <=> Chloroacetic acid + NADH + H+ (R05286, EC 1.2.1.3). Catalysed by aldehyde dehydrogenase (NAD+): APA03_20430.
* trans-3-Chloro-2-propene-1-ol => trans-3-Chloroallyl aldehyde. trans-3-Chloro-2-propene-1-ol + NAD+ <=> trans-3-Chloroallyl aldehyde + NADH + H+ (R05233, EC 1.1.1.1). Catalysed by S-(hydroxymethyl)glutathione dehydrogenase / alcohol dehydrogenase: APA03_12700; alcohol dehydrogenase, propanol-preferring: APA03_00250, APA03_08590.
* trans-3-Chloroallyl aldehyde => trans-3-Chloroacrylic acid. trans-3-Chloroallyl aldehyde + H2O <=> trans-3-Chloroacrylic acid + 2 H+ (R05237, EC 1.2.1.3). Catalysed by aldehyde dehydrogenase (NAD+): APA03_20430.
* cis-3-Chloro-2-propene-1-ol => cis-3-Chloroallyl aldehyde. cis-3-Chloro-2-propene-1-ol + NAD+ <=> cis-3-Chloroallyl aldehyde + NADH + H+ (R05234, EC 1.1.1.1). Catalysed by S-(hydroxymethyl)glutathione dehydrogenase / alcohol dehydrogenase: APA03_12700; alcohol dehydrogenase, propanol-preferring: APA03_00250, APA03_08590.
* cis-3-Chloroallyl aldehyde => cis-3-Chloroacrylic acid. cis-3-Chloroallyl aldehyde + H2O <=> cis-3-Chloroacrylic acid + 2 H+ (R05238, EC 1.2.1.3). Catalysed by aldehyde dehydrogenase (NAD+): APA03_20430.

The pathway described above: Chloroalkane and chloroalkene degradation - Acetobacter pasteurianus IFO 3283-03
KEGG pathway apf00625
Class: Metabolism > Xenobiotics biodegradation and metabolism
